# 2-Oxocarboxylic acid metabolism - Petrimonas sp. IBARAKI
KEGG pathway pet01210
Organism: Petrimonas sp. IBARAKI (Prokaryotes > Bacteria > Bacteroidota > Petrimonas)
Genes are placed on KEGG's reference pathway by orthology. The organism may not use every step.
Only part of this genome's gene assignments is listed here.
Class: Pathway map

2-Oxocarboxylic acids, also called 2-oxo acids and alpha-keto acids, are the most elementary set of metabolites that includes pyruvate (2-oxopropanoate), 2-oxobutanoate, oxaloacetate (2-oxosuccinate) and 2-oxoglutarate. This diagram illustrates the architecture of chain extension and modification reaction modules for 2-oxocarboxylic acids. The chain extension module RM001 is a tricarboxylic pathway where acetyl-CoA derived carbon is used to extend the chain length by one. The chain modification modules RM002 (including RM032) and RM033, together with a reductive amination step (RC00006 or RC00036), generate basic and branched-chain amino acids, respectively. The modification module RM030 is used in the biosynthesis of glucosinolates, a class of plant secondary metabolites, for conversion to oxime followed by addition of thio-glucose moiety. Furthermore, the chain extension from 2-oxoadipate to 2-oxosuberate is followed by coenzyme B biosynthesis in methonogenic archaea.

Valine/isoleucine biosynthesis, pyruvate => valine / 2-oxobutanoate => isoleucine (module M00019, complete in this genome)
(1) Pyruvate => (S)-2-Acetolactate. (S)-2-Acetolactate + CO2 <=> 2 Pyruvate (R00226, EC 2.2.1.6). Catalysed by acetolactate synthase I/II/III large subunit: PEIBARAKI_4477; acetolactate synthase I/III small subunit: PEIBARAKI_4476.
(2) (S)-2-Acetolactate <=> 3-Hydroxy-3-methyl-2-oxobutanoic acid (R05071, EC 1.1.1.86). Catalysed by ketol-acid reductoisomerase: PEIBARAKI_4475.
(3) 3-Hydroxy-3-methyl-2-oxobutanoic acid => (R)-2,3-Dihydroxy-3-methylbutanoate. (R)-2,3-Dihydroxy-3-methylbutanoate + NADP+ <=> 3-Hydroxy-3-methyl-2-oxobutanoic acid + NADPH + H+ (R04440, EC 1.1.1.86). Catalysed by ketol-acid reductoisomerase: PEIBARAKI_4475.
  Alternative to steps 2-3: (S)-2-Acetolactate => (R)-2,3-Dihydroxy-3-methylbutanoate. (R)-2,3-Dihydroxy-3-methylbutanoate + NADP+ <=> (S)-2-Acetolactate + NADPH + H+ (R04439, EC 1.1.1.86). Catalysed by ketol-acid reductoisomerase: PEIBARAKI_4475.
(4) (R)-2,3-Dihydroxy-3-methylbutanoate => 3-Methyl-2-oxobutanoic acid. (R)-2,3-Dihydroxy-3-methylbutanoate <=> 3-Methyl-2-oxobutanoic acid + H2O (R04441, EC 4.2.1.9). Catalysed by dihydroxy-acid dehydratase: PEIBARAKI_4478.
(5) 3-Methyl-2-oxobutanoic acid <=> L-Valine. L-Valine + 2-Oxoglutarate <=> 3-Methyl-2-oxobutanoic acid + L-Glutamate (R01214, EC 2.6.1.42). Catalysed by branched-chain amino acid aminotransferase: PEIBARAKI_6987.
(6) New starting compound: 2-Oxobutanoate => (S)-2-Aceto-2-hydroxybutanoate. Pyruvate + 2-Oxobutanoate <=> (S)-2-Aceto-2-hydroxybutanoate + CO2 (R08648, EC 2.2.1.6). Catalysed by acetolactate synthase I/II/III large subunit: PEIBARAKI_4477; acetolactate synthase I/III small subunit: PEIBARAKI_4476.
(7) (S)-2-Aceto-2-hydroxybutanoate <=> (R)-3-Hydroxy-3-methyl-2-oxopentanoate (R05069, EC 1.1.1.86). Catalysed by ketol-acid reductoisomerase: PEIBARAKI_4475.
(8) (R)-3-Hydroxy-3-methyl-2-oxopentanoate => (R)-2,3-Dihydroxy-3-methylpentanoate. (R)-2,3-Dihydroxy-3-methylpentanoate + NADP+ <=> (R)-3-Hydroxy-3-methyl-2-oxopentanoate + NADPH + H+ (R05068, EC 1.1.1.86). Catalysed by ketol-acid reductoisomerase: PEIBARAKI_4475.
(9) (R)-2,3-Dihydroxy-3-methylpentanoate => (S)-3-Methyl-2-oxopentanoic acid. (R)-2,3-Dihydroxy-3-methylpentanoate <=> (S)-3-Methyl-2-oxopentanoic acid + H2O (R05070, EC 4.2.1.9). Catalysed by dihydroxy-acid dehydratase: PEIBARAKI_4478.
(10) (S)-3-Methyl-2-oxopentanoic acid <=> L-Isoleucine. L-Isoleucine + 2-Oxoglutarate <=> (S)-3-Methyl-2-oxopentanoic acid + L-Glutamate (R02199, EC 2.6.1.42). Catalysed by branched-chain amino acid aminotransferase: PEIBARAKI_6987.

Citrate cycle, first carbon oxidation, oxaloacetate => 2-oxoglutarate (module M00010, complete in this genome)
(1) Oxaloacetate + Acetyl-CoA => Citrate. Citrate + CoA <=> Acetyl-CoA + H2O + Oxaloacetate (R00351, EC 2.3.3.5). Catalysed by 2-methylcitrate synthase: PEIBARAKI_4948.
(2) Citrate => Isocitrate. Citrate <=> cis-Aconitate + H2O (R01325, EC 4.2.1.3). Catalysed by aconitate hydratase A / 2-methylisocitrate dehydratase: PEIBARAKI_4946, PEIBARAKI_5512. Then: Isocitrate <=> cis-Aconitate + H2O (R01900, EC 4.2.1.3). Catalysed by aconitate hydratase A / 2-methylisocitrate dehydratase: PEIBARAKI_4946, PEIBARAKI_5512. Alternatively: Citrate <=> Isocitrate (R01324, EC 4.2.1.3). Catalysed by aconitate hydratase A / 2-methylisocitrate dehydratase: PEIBARAKI_4946, PEIBARAKI_5512.
(3) Isocitrate => 2-Oxoglutarate. Isocitrate + NADP+ <=> Oxalosuccinate + NADPH + H+ (R01899, EC 1.1.1.42). Catalysed by isocitrate dehydrogenase: PEIBARAKI_4947, PEIBARAKI_4949. Then: Oxalosuccinate <=> 2-Oxoglutarate + CO2 (R00268, EC 1.1.1.42). Catalysed by isocitrate dehydrogenase: PEIBARAKI_4947, PEIBARAKI_4949. Alternatively: Isocitrate + NADP+ <=> 2-Oxoglutarate + CO2 + NADPH + H+ (R00267, EC 1.1.1.42). Catalysed by isocitrate dehydrogenase: PEIBARAKI_4947, PEIBARAKI_4949.

Isoleucine biosynthesis, pyruvate => 2-oxobutanoate (module M00535, complete in this genome)
(1) Pyruvate => (R)-2-Methylmalate. Acetyl-CoA + Pyruvate + H2O <=> (R)-2-Methylmalate + CoA (R07399, EC 2.3.3.21). Catalysed by (R)-citramalate synthase: PEIBARAKI_4480.
(2) (R)-2-Methylmalate => 2-Methylmaleate. (R)-2-Methylmalate <=> 2-Methylmaleate + H2O (R03896, EC 4.2.1.35). Catalysed by 3-isopropylmalate/(R)-2-methylmalate dehydratase large subunit: PEIBARAKI_4482; 3-isopropylmalate/(R)-2-methylmalate dehydratase small subunit: PEIBARAKI_4481.
(3) 2-Methylmaleate => D-erythro-3-Methylmalate. 2-Methylmaleate + H2O <=> D-erythro-3-Methylmalate (R03898, EC 4.2.1.35). Catalysed by 3-isopropylmalate/(R)-2-methylmalate dehydratase large subunit: PEIBARAKI_4482; 3-isopropylmalate/(R)-2-methylmalate dehydratase small subunit: PEIBARAKI_4481.
(4) D-erythro-3-Methylmalate => 2-Oxobutanoate. 2-Oxobutanoate + CO2 + NADH + H+ <=> D-erythro-3-Methylmalate + NAD+ (R00994, EC 1.1.1.85). Catalysed by 3-isopropylmalate dehydrogenase: PEIBARAKI_4479.

Leucine biosynthesis, 2-oxoisovalerate => 2-oxoisocaproate (module M00432, complete in this genome)
(1) 3-Methyl-2-oxobutanoic acid + Acetyl-CoA => alpha-Isopropylmalate. alpha-Isopropylmalate + CoA <=> Acetyl-CoA + 3-Methyl-2-oxobutanoic acid + H2O (R01213, EC 2.3.3.13). Catalysed by 2-isopropylmalate synthase: PEIBARAKI_4483.
(2) alpha-Isopropylmalate => (2R,3S)-3-Isopropylmalate. alpha-Isopropylmalate <=> 2-Isopropylmaleate + H2O (R03968, EC 4.2.1.33). Catalysed by 3-isopropylmalate/(R)-2-methylmalate dehydratase large subunit: PEIBARAKI_4482; 3-isopropylmalate/(R)-2-methylmalate dehydratase small subunit: PEIBARAKI_4481. Then: (2R,3S)-3-Isopropylmalate <=> 2-Isopropylmaleate + H2O (R04001, EC 4.2.1.33). Catalysed by 3-isopropylmalate/(R)-2-methylmalate dehydratase large subunit: PEIBARAKI_4482; 3-isopropylmalate/(R)-2-methylmalate dehydratase small subunit: PEIBARAKI_4481.
(3) (2R,3S)-3-Isopropylmalate => 4-Methyl-2-oxopentanoate. (2R,3S)-3-Isopropylmalate + NAD+ <=> (2S)-2-Isopropyl-3-oxosuccinate + NADH + H+ (R04426, EC 1.1.1.85). Catalysed by 3-isopropylmalate dehydrogenase: PEIBARAKI_4479. Then: 4-Methyl-2-oxopentanoate + CO2 <=> (2S)-2-Isopropyl-3-oxosuccinate (R01652). Non-enzymatic.

Pyruvate oxidation, pyruvate => acetyl-CoA (module M00307, complete in this genome)
(1) Pyruvate + Thiamin diphosphate => 2-(alpha-Hydroxyethyl)thiamine diphosphate. Pyruvate + Thiamin diphosphate <=> 2-(alpha-Hydroxyethyl)thiamine diphosphate + CO2 (R00014, EC 1.2.4.1, 2.2.1.6). Catalysed by pyruvate dehydrogenase E1 component subunit alpha: PEIBARAKI_5468, PEIBARAKI_5787; pyruvate dehydrogenase E1 component subunit beta: PEIBARAKI_5469, PEIBARAKI_5786; acetolactate synthase I/II/III large subunit: PEIBARAKI_4477; acetolactate synthase I/III small subunit: PEIBARAKI_4476.
(2) 2-(alpha-Hydroxyethyl)thiamine diphosphate + Enzyme N6-(lipoyl)lysine <=> [Dihydrolipoyllysine-residue acetyltransferase] S-acetyldihydrolipoyllysine + Thiamin diphosphate (R03270, EC 1.2.4.1). Catalysed by pyruvate dehydrogenase E1 component subunit alpha: PEIBARAKI_5468, PEIBARAKI_5787; pyruvate dehydrogenase E1 component subunit beta: PEIBARAKI_5469, PEIBARAKI_5786.
(3) [Dihydrolipoyllysine-residue acetyltransferase] S-acetyldihydrolipoyllysine => Acetyl-CoA + Enzyme N6-(dihydrolipoyl)lysine. Acetyl-CoA + Enzyme N6-(dihydrolipoyl)lysine <=> CoA + [Dihydrolipoyllysine-residue acetyltransferase] S-acetyldihydrolipoyllysine (R02569, EC 2.3.1.12). Catalysed by pyruvate dehydrogenase E2 component (dihydrolipoyllysine-residue acetyltransferase): PEIBARAKI_4169, PEIBARAKI_5049, PEIBARAKI_5470, PEIBARAKI_5785.
  Alternative to steps 1-3: Pyruvate => Acetyl-CoA. Pyruvate + CoA + NAD+ <=> Acetyl-CoA + CO2 + NADH + H+ (R00209, EC 1.2.1.104). Catalysed by pyruvate dehydrogenase E1 component subunit alpha: PEIBARAKI_5468, PEIBARAKI_5787; pyruvate dehydrogenase E1 component subunit beta: PEIBARAKI_5469, PEIBARAKI_5786; dihydrolipoyl dehydrogenase: PEIBARAKI_4168, PEIBARAKI_5050, PEIBARAKI_5471, PEIBARAKI_5784; pyruvate dehydrogenase E2 component (dihydrolipoyllysine-residue acetyltransferase): PEIBARAKI_4169, PEIBARAKI_5049, PEIBARAKI_5470, PEIBARAKI_5785. Alternatively: 2 Reduced ferredoxin + Acetyl-CoA + CO2 + 2 H+ <=> 2 Oxidized ferredoxin + Pyruvate + CoA (R01196, EC 1.2.7.1, 1.2.7.11). Catalysed by 2-oxoglutarate/2-oxoacid ferredoxin oxidoreductase subunit alpha: PEIBARAKI_4780, PEIBARAKI_4889; 2-oxoglutarate/2-oxoacid ferredoxin oxidoreductase subunit beta: PEIBARAKI_4781, PEIBARAKI_4888; pyruvate-ferredoxin/flavodoxin oxidoreductase: PEIBARAKI_4571. Alternatively: Pyruvate + CoA + Oxidized flavodoxin <=> Acetyl-CoA + CO2 + Reduced flavodoxin (R10866, EC 1.2.8.1). Catalysed by pyruvate-ferredoxin/flavodoxin oxidoreductase: PEIBARAKI_4571.
(4) Enzyme N6-(dihydrolipoyl)lysine => Enzyme N6-(lipoyl)lysine. Enzyme N6-(dihydrolipoyl)lysine + NAD+ <=> Enzyme N6-(lipoyl)lysine + NADH + H+ (R07618, EC 1.8.1.4). Catalysed by dihydrolipoyl dehydrogenase: PEIBARAKI_4168, PEIBARAKI_5050, PEIBARAKI_5471, PEIBARAKI_5784.

Ornithine biosynthesis, glutamate => ornithine (module M00028, partly present)
(1) L-Glutamate => N-Acetyl-L-glutamate. Reaction R00259.
(2) N-Acetyl-L-glutamate => N-Acetyl-L-glutamate 5-phosphate. ATP + N-Acetyl-L-glutamate <=> ADP + N-Acetyl-L-glutamate 5-phosphate (R02649, EC 2.7.2.8). Catalysed by acetylglutamate kinase: PEIBARAKI_6623.
(3) N-Acetyl-L-glutamate 5-phosphate => N-Acetyl-L-glutamate 5-semialdehyde. N-Acetyl-L-glutamate 5-semialdehyde + Orthophosphate + NADP+ <=> N-Acetyl-L-glutamate 5-phosphate + NADPH + H+ (R03443, EC 1.2.1.38). Catalysed by N-acetyl-gamma-glutamyl-phosphate reductase: PEIBARAKI_6620.
(4) N-Acetyl-L-glutamate 5-semialdehyde => N-Acetylornithine. N-Acetylornithine + 2-Oxoglutarate <=> N-Acetyl-L-glutamate 5-semialdehyde + L-Glutamate (R02283, EC 2.6.1.11). Catalysed by acetylornithine/N-succinyldiaminopimelate aminotransferase: PEIBARAKI_6621.
(5) N-Acetylornithine => L-Ornithine. N-Acetylornithine + H2O <=> Acetate + L-Ornithine (R00669, EC 3.5.1.16). Catalysed by acetylornithine deacetylase: PEIBARAKI_6624.

Further reactions
  L-Aspartate => 4-Phospho-L-aspartate. ATP + L-Aspartate <=> ADP + 4-Phospho-L-aspartate (R00480, EC 2.7.2.4). Catalysed by aspartate kinase: PEIBARAKI_4312.
  4-Phospho-L-aspartate => L-Aspartate 4-semialdehyde. L-Aspartate 4-semialdehyde + Orthophosphate + NADP+ <=> 4-Phospho-L-aspartate + NADPH + H+ (R02291, EC 1.2.1.11). Catalysed by aspartate-semialdehyde dehydrogenase: PEIBARAKI_4090.
  Links 2-Oxoglutarate + L-Phenylalanine and L-Glutamate + Phenylpyruvate. L-Phenylalanine + 2-Oxoglutarate <=> Phenylpyruvate + L-Glutamate (R00694, EC 2.6.1.1). Catalysed by aspartate aminotransferase: PEIBARAKI_4337, PEIBARAKI_5148.
  Links 2-Oxoglutarate + L-Tyrosine and L-Glutamate + 3-(4-Hydroxyphenyl)pyruvate. L-Tyrosine + 2-Oxoglutarate <=> 3-(4-Hydroxyphenyl)pyruvate + L-Glutamate (R00734, EC 2.6.1.1). Catalysed by aspartate aminotransferase: PEIBARAKI_4337, PEIBARAKI_5148.
  2-Oxoglutarate => Succinyl-CoA. 2 Reduced ferredoxin + Succinyl-CoA + CO2 + 2 H+ <=> 2 Oxidized ferredoxin + 2-Oxoglutarate + CoA (R01197, EC 1.2.7.11, 1.2.7.3). Catalysed by 2-oxoglutarate/2-oxoacid ferredoxin oxidoreductase subunit alpha: PEIBARAKI_4780, PEIBARAKI_4889; 2-oxoglutarate/2-oxoacid ferredoxin oxidoreductase subunit beta: PEIBARAKI_4781, PEIBARAKI_4888; 2-oxoglutarate ferredoxin oxidoreductase subunit gamma: PEIBARAKI_4782.
  2-Oxoglutarate => Succinyl-CoA. 2-Oxoglutarate + CoA + NAD+ <=> Succinyl-CoA + CO2 + NADH + H+ (R08549, EC 1.2.1.105). Catalysed by 2-oxoglutarate dehydrogenase E1 component: PEIBARAKI_4887; dihydrolipoyl dehydrogenase: PEIBARAKI_4168, PEIBARAKI_5050, PEIBARAKI_5471, PEIBARAKI_5784; 2-oxoglutarate dehydrogenase E2 component (dihydrolipoamide succinyltransferase): PEIBARAKI_4886.
  2-Oxoadipate => Glutaryl-CoA. 2-Oxoadipate + CoA + NAD+ <=> Glutaryl-CoA + CO2 + NADH + H+ (R01933, EC 1.2.1.-). Catalysed by dihydrolipoyl dehydrogenase: PEIBARAKI_4168, PEIBARAKI_5050, PEIBARAKI_5471, PEIBARAKI_5784; 2-oxoglutarate dehydrogenase E2 component (dihydrolipoamide succinyltransferase): PEIBARAKI_4886.
  3-Methyl-2-oxobutanoic acid => 2-Methylpropanoyl-CoA. 3-Methyl-2-oxobutanoic acid + CoA + NAD+ <=> 2-Methylpropanoyl-CoA + CO2 + NADH + H+ (R01210, EC 1.2.1.25). Catalysed by dihydrolipoyl dehydrogenase: PEIBARAKI_4168, PEIBARAKI_5050, PEIBARAKI_5471, PEIBARAKI_5784; 2-oxoisovalerate dehydrogenase E1 component: PEIBARAKI_4167, PEIBARAKI_5051.
  2-Oxobutanoate <=> (S)-2-Aminobutanoate. (S)-2-Aminobutanoate + 2-Oxoglutarate <=> 2-Oxobutanoate + L-Glutamate (R10991, EC 2.6.1.42). Catalysed by branched-chain amino acid aminotransferase: PEIBARAKI_6987.
  (S)-3-Methyl-2-oxopentanoic acid => (S)-2-Methylbutanoyl-CoA. (S)-3-Methyl-2-oxopentanoic acid + CoA + NAD+ <=> (S)-2-Methylbutanoyl-CoA + CO2 + NADH + H+ (R03171, EC 1.2.1.25). Catalysed by dihydrolipoyl dehydrogenase: PEIBARAKI_4168, PEIBARAKI_5050, PEIBARAKI_5471, PEIBARAKI_5784; 2-oxoisovalerate dehydrogenase E1 component: PEIBARAKI_4167, PEIBARAKI_5051.
  Oxaloacetate <=> L-Aspartate. L-Aspartate + 2-Oxoglutarate <=> Oxaloacetate + L-Glutamate (R00355, EC 2.6.1.1). Catalysed by aspartate aminotransferase: PEIBARAKI_4337, PEIBARAKI_5148.
  alpha-Isopropylmalate => (2R,3S)-3-Isopropylmalate. (2R,3S)-3-Isopropylmalate <=> alpha-Isopropylmalate (R10170, EC 4.2.1.33). Catalysed by 3-isopropylmalate/(R)-2-methylmalate dehydratase large subunit: PEIBARAKI_4482; 3-isopropylmalate/(R)-2-methylmalate dehydratase small subunit: PEIBARAKI_4481.
  (2R,3S)-3-Isopropylmalate => 4-Methyl-2-oxopentanoate. (2R,3S)-3-Isopropylmalate + NAD+ <=> 4-Methyl-2-oxopentanoate + CO2 + NADH + H+ (R10052, EC 1.1.1.85). Catalysed by 3-isopropylmalate dehydrogenase: PEIBARAKI_4479.
  4-Methyl-2-oxopentanoate <=> L-Leucine. L-Leucine + 2-Oxoglutarate <=> 4-Methyl-2-oxopentanoate + L-Glutamate (R01090, EC 2.6.1.42). Catalysed by branched-chain amino acid aminotransferase: PEIBARAKI_6987.
  4-Methyl-2-oxopentanoate => 3-Methylbutanoyl-CoA. 4-Methyl-2-oxopentanoate + CoA + NAD+ <=> 3-Methylbutanoyl-CoA + CO2 + NADH + H+ (R01651, EC 1.2.1.25). Catalysed by dihydrolipoyl dehydrogenase: PEIBARAKI_4168, PEIBARAKI_5050, PEIBARAKI_5471, PEIBARAKI_5784; 2-oxoisovalerate dehydrogenase E1 component: PEIBARAKI_4167, PEIBARAKI_5051.
  2-(2'-Methylthio)ethylmalic acid <=> 3-(2'-Methylthio)ethylmalic acid (R08620, EC 4.2.1.170). Catalysed by 3-isopropylmalate/(R)-2-methylmalate dehydratase large subunit: PEIBARAKI_4482.
  Links 2-Oxo-5-methylthiopentanoic acid and Homomethionine. 2-Oxo-5-methylthiopentanoic acid + L-Amino acid <=> Homomethionine + 2-Oxo acid (R08622, EC 2.6.1.-). Catalysed by branched-chain amino acid aminotransferase: PEIBARAKI_6987.
  2-(3'-Methylthio)propylmalic acid <=> 3-(3'-Methylthio)propylmalic acid (R08624, EC 4.2.1.170). Catalysed by 3-isopropylmalate/(R)-2-methylmalate dehydratase large subunit: PEIBARAKI_4482.
  Links 2-Oxo-6-methylthiohexanoic acid and Dihomomethionine. 2-Oxo-6-methylthiohexanoic acid + L-Amino acid <=> Dihomomethionine + 2-Oxo acid (R08626, EC 2.6.1.-). Catalysed by branched-chain amino acid aminotransferase: PEIBARAKI_6987.
  2-(4'-Methylthio)butylmalic acid <=> 3-(4'-Methylthio)butylmalic acid (R08628, EC 4.2.1.170). Catalysed by 3-isopropylmalate/(R)-2-methylmalate dehydratase large subunit: PEIBARAKI_4482.
  2-(5'-Methylthio)pentylmalic acid <=> 3-(5'-Methylthio)pentylmalic acid (R08634, EC 4.2.1.170). Catalysed by 3-isopropylmalate/(R)-2-methylmalate dehydratase large subunit: PEIBARAKI_4482.
  2-(6'-Methylthio)hexylmalic acid <=> 3-(6'-Methylthio)hexylmalic acid (R08641, EC 4.2.1.170). Catalysed by 3-isopropylmalate/(R)-2-methylmalate dehydratase large subunit: PEIBARAKI_4482.
  2-(7'-Methylthio)heptylmalic acid <=> 3-(7'-Methylthio)heptylmalic acid (R08645, EC 4.2.1.170). Catalysed by 3-isopropylmalate/(R)-2-methylmalate dehydratase large subunit: PEIBARAKI_4482.

Modules complete in this genome
  Valine/isoleucine biosynthesis, pyruvate => valine / 2-oxobutanoate => isoleucine (M00019)
  Citrate cycle, first carbon oxidation, oxaloacetate => 2-oxoglutarate (M00010)
  Citrate cycle, second carbon oxidation, 2-oxoglutarate => oxaloacetate (M00011)
  Isoleucine biosynthesis, pyruvate => 2-oxobutanoate (M00535)
  Leucine biosynthesis, 2-oxoisovalerate => 2-oxoisocaproate (M00432)
  Pyruvate oxidation, pyruvate => acetyl-CoA (M00307)

Related pathways
  Citrate cycle (TCA cycle); Arginine biosynthesis; Alanine, aspartate and glutamate metabolism; Glycine, serine and threonine metabolism; Cysteine and methionine metabolism; Valine, leucine and isoleucine biosynthesis; Lysine biosynthesis; Lysine degradation; Pyruvate metabolism; Propanoate metabolism; Methane metabolism
